749219.3 (emmamglass/PATHGENN): Arginine and proline metabolism
Organism: Moraxella catarrhalis RH4
22 reactions and 16 genes.
The model file names no subsystems; reactions are grouped by the subsystem or pathway that their identifiers have in BiGG, VMH, KEGG or MetaCyc, so a group may be only a fragment of its pathway.
The model names genes by KEGG entries, such as sld:T261_0279. These are probably homologs, not this organism's own genes.

1. N4-Acetylaminobutanal:NAD+ oxidoreductase (rxn33696_c), EC 1.2.1.3
   N4-Acetylaminobutanal + H2O + NAD <=> 4-Acetamidobutanoate + NADH + 2 H+  (cytosol)
   Genes: sld:T261_0279

2. 4-Aminobutyraldehyde:NAD+ oxidoreductase (rxn33132_c), EC 1.2.1.3
   4-Aminobutanal + H2O + NADP <=> GABA + NADPH + 2 H+  (cytosol)
   Genes: sld:T261_0279

3. 1-pyrroline dehydrogenase (rxn30209_c), EC 1.2.1.-, 1.2.1.19, 1.2.1.3
   H2O + NAD + 4-Aminobutanal <=> NADH + 2 H+ + GABA  (cytosol)
   Genes: sld:T261_0279

4. 2-N-acetyl-L-ornithine:2-oxoglutarate 5-aminotransferase (rxn30089_c), EC 2.6.1.11
   N-Acetylornithine + 2-Oxoglutarate <=> 2-Acetamido-5-oxopentanoate + L-Glutamate  (cytosol)
   Genes: mboi:DQF64_06755

5. Amino-Acid N-Acetyltransferase (rxn33610_c), EC 2.3.1.1
   Acetyl-CoA + L-Glutamate => N-Acetyl-L-glutamate + CoA + H+  (cytosol)
   Genes: mct:MCR_0115 or cmb:CSW64_07230

6. ACETYLGLUTKIN-RXN (rxn30332_c), EC 2.7.2.8
   ATP + N-Acetyl-L-glutamate <=> ADP + n-acetylglutamyl-phosphate  (cytosol)
   Genes: mct:MCR_1269

7. N-Acetyl-G-Glutamyl-Phosphate Reductase, Irreversible, Mitochondrial (rxn30339_c), EC 1.2.1.38
   n-acetylglutamyl-phosphate + NADPH + H+ <=> NADP + Phosphate + 2-Acetamido-5-oxopentanoate  (cytosol)
   Genes: azi:AzCIB_0934

8. L-Ornithine:2-oxo-acid aminotransferase (rxn33315_c), EC 2.6.1.13
   Ornithine + 2-Oxoglutarate <=> L-Glutamate5-semialdehyde + L-Glutamate  (cytosol)
   Genes: mct:MCR_1881

9. L-Glutamate 5-semialdehyde:NAD+ oxidoreductase (rxn33820_c), EC 1.2.1.88, 1.5.1.12
   H2O + NAD + L-Glutamate5-semialdehyde <=> NADH + L-Glutamate + 2 H+  (cytosol)
   Genes: mct:MCR_0915

10. 4-Guanidinobutanamide amidohydrolase (rxn38142_c), EC 3.5.1.4
   4-Guanidinobutanamide + H2O => 4-Guanidinobutanoate + NH3  (cytosol)
   Genes: vei:Veis_0353 or lagg:B0E33_10030

11. Carboxynorspermidine:Nadp+ Oxidoreductase (rxn15948_c), EC 1.5.1.-, 1.5.1.43
   1,3-Propanediamine + NADPH + H+ + L-Aspartate4-semialdehyde <=> (2S)-2-amino-4-[(3-aminopropyl)amino]butanoate + H2O + NADP  (cytosol)
   Genes: mvs:MVIS_2445

12. carboxynorspermidine carboxy-lyase (norspermidine-forming) (rxn15950_c), EC 4.1.1.-, 4.1.1.96
   H+ + (2S)-2-amino-4-[(3-aminopropyl)amino]butanoate => Bis(3-aminopropyl)amine + CO2  (cytosol)
   Genes: mct:MCR_0902

13. 1-pyrroline-5-carboxylate reductase (rxn38909_c), EC 1.5.1.2
   L-Proline + NADP <=> 1-Pyrroline-5-carboxylate + NADPH + 2 H+  (cytosol)
   Genes: mct:MCR_1610

14. 1-pyrroline-5-carboxylate reductase (rxn38910_c), EC 1.5.1.2
   NAD + L-Proline <=> NADH + 2 H+ + 1-Pyrroline-5-carboxylate  (cytosol)
   Genes: mct:MCR_1610

15. HPROa (rxn30397_c), EC 1.5.1.2
   trans-4-Hydroxy-L-proline + NAD <=> 3-Hydroxy-L-1-pyrroline-5-carboxylate + NADH + 2 H+  (cytosol)
   Genes: mct:MCR_1610

16. L-hydroxyproline dehydrogenase (NADP) (rxn30398_c), EC 1.5.1.2
   NADP + trans-4-Hydroxy-L-proline <=> NADPH + 2 H+ + 3-Hydroxy-L-1-pyrroline-5-carboxylate  (cytosol)
   Genes: mct:MCR_1610

17. L-erythro-4-Hydroxyglutamate:NAD+ oxidoreductase (rxn03424_c), EC 1.5.1.12, 1.5.99.8
   4-Hydroxy-L-glutamate + NADH + 2 H+ <=> L-4-Hydroxyglutamatesemialdehyde + H2O + NAD  (cytosol)
   Genes: mct:MCR_0915

18. ARGINASE-RXN (rxn31988_c), EC 3.5.3.1
   L-Arginine + H2O <=> Urea + Ornithine  (cytosol)
   Genes: mct:MCR_1882

19. Ornithine Decarboxylase (rxn31977_c), EC 4.1.1.17
   Ornithine + H+ => CO2 + Putrescine  (cytosol)
   Genes: mct:MCR_0011

20. Carboxyspermidine:Nadp+ Oxidoreductase (rxn15947_c), EC 1.5.1.-, 1.5.1.43
   NADPH + H+ + Putrescine + L-Aspartate4-semialdehyde <=> (2S)-2-amino-5-[(3-aminopropyl)amino]pentanoate + H2O + NADP  (cytosol)
   Genes: mvs:MVIS_2445

21. carboxyspermidine carboxy-lyase (spermidine-forming) (rxn15949_c), EC 4.1.1.-, 4.1.1.96
   H+ + (2S)-2-amino-5-[(3-aminopropyl)amino]pentanoate => CO2 + Spermidine  (cytosol)
   Genes: mct:MCR_0902

22. Carbamoyl-phosphate:L-ornithine carbamoyltransferase (rxn28051_c), EC 2.1.3.3
   Ornithine + Carbamoylphosphate => Phosphate + H+ + Citrulline  (cytosol)
   Genes: mct:MCR_0861